Glycerophospholipid metabolism in Helicobacter pylori HP250BFiV (part 2 of 2)
Subsystem of AGORA2 Helicobacter pylori HP250BFiV, a genome-scale metabolic model of Helicobacter pylori HP250BFiV, version 2.01. It holds 148 reactions and 32 genes.
Reactions are grouped by the subsystem they have in other AGORA2 strains.

- CDP-1,2-dianteisopentadecanoylglycerol (12-methyl-tetradecanoyl, anteiso-C15) + Glycerol 3-phosphate → CMP + proton + Phosphatidylglycerophosphate (12-methyl-tetradecanoyl, anteiso-C15) in the cytoplasm. anteisopentadecanoyl-CDPdiacylglycerolsn-glycerol-3-phosphate 3-phosphatidyltransferase (EC 2.7.8.5), encoded by HMPREF1446_RS0101885 or WP_000866199.1.
- Water + Phosphatidylglycerophosphate (12-methyl-tetradecanoyl, anteiso-C15) → Phosphatidylglycerol (12-methyl-tetradecanoyl, anteiso-C15) + hydrogenphosphate in the cytoplasm. anteisopentadecanoyl-Phosphatidylglycerophosphate phosphohydrolase (EC 3.1.3.27), encoded by HMPREF1446_RS05555 or WP_001949302.1.
- CDP-1,2-dianteisopentadecanoylglycerol (12-methyl-tetradecanoyl, anteiso-C15) + L-serine → CMP + proton + Phosphatidylserine (12-methyl-tetradecanoyl, anteiso-C15) in the cytoplasm. anteisopentadecanoyl-CDPdiacylglycerol-serine O-phosphatidyltransferase (EC 2.7.8.8), encoded by HMPREF1446_RS04360 or WP_001943164.1.
- proton + Phosphatidylserine (12-methyl-tetradecanoyl, anteiso-C15) → Carbon dioxide + Phosphatidylethanolamine (12-methyl-tetradecanoyl, anteiso-C15) in the cytoplasm. anteisopentadecanoyl-phosphatidylserine decarboxylase (EC 4.1.1.65), encoded by WP_001949460.1.
- fa4coa,Anteiso-C15:0 CoA Anteisopentadecanoyl-CoA + Glycerol 3-phosphate + proton → 1-anteisopentadecanoyl-sn-glycerol 3-phosphate (12-methyl-tetradecanoyl, anteiso-C15) + Coenzyme A in the cytoplasm. anteisopentadecanoyl-glycerol-3-phosphate O-acyltransferase (EC 2.3.1.15), encoded by WP_001877123.1 or (HMPREF1446_RS07115 and HMPREF1446_RS08965).
- 1-anteisoheptadecanoyl-sn-glycerol 3-phosphate (14-methyl-hexadecanoyl, anteiso-C17) + fa12coa,Anteiso-C17:0 CoA Anteisoheptadecanoyl-CoA → Coenzyme A + 1,2-dianteisoheptadecanoyl-sn-glycerol 3-phosphate (14-methyl-hexadecanoyl, anteiso-C17) in the cytoplasm. anteisoheptadecanoyl-1-acylglycerol-3-phosphate O-acyltransferase (EC 2.3.1.51), encoded by HMPREF1446_RS06480.
- CTP + proton + 1,2-dianteisoheptadecanoyl-sn-glycerol 3-phosphate (14-methyl-hexadecanoyl, anteiso-C17) → CDP-1,2-dianteisoheptadecanoylglycerol (14-methyl-hexadecanoyl, anteiso-C17) + Diphosphate in the cytoplasm. anteisoheptadecanoyl-phosphatidate cytidylyltransferase (EC 2.7.7.41), encoded by HMPREF1446_RS07185 or WP_001949773.1.
- CDP-1,2-dianteisoheptadecanoylglycerol (14-methyl-hexadecanoyl, anteiso-C17) + Glycerol 3-phosphate → CMP + proton + Phosphatidylglycerophosphate (14-methyl-hexadecanoyl, anteiso-C17) in the cytoplasm. anteisoheptadecanoyl-CDPdiacylglycerolsn-glycerol-3-phosphate 3-phosphatidyltransferase (EC 2.7.8.5), encoded by HMPREF1446_RS0101885 or WP_000866199.1.
- Water + Phosphatidylglycerophosphate (14-methyl-hexadecanoyl, anteiso-C17) → Phosphatidylglycerol (14-methyl-hexadecanoyl, anteiso-C17) + hydrogenphosphate in the cytoplasm. anteisoheptadecanoyl-Phosphatidylglycerophosphate phosphohydrolase (EC 3.1.3.27), encoded by HMPREF1446_RS05555 or WP_001949302.1.
- CDP-1,2-dianteisoheptadecanoylglycerol (14-methyl-hexadecanoyl, anteiso-C17) + L-serine → CMP + proton + Phosphatidylserine (14-methyl-hexadecanoyl, anteiso-C17) in the cytoplasm. anteisoheptadecanoyl-CDPdiacylglycerol-serine O-phosphatidyltransferase (EC 2.7.8.8), encoded by HMPREF1446_RS04360 or WP_001943164.1.
- proton + Phosphatidylserine (14-methyl-hexadecanoyl, anteiso-C17) → Carbon dioxide + Phosphatidylethanolamine (14-methyl-hexadecanoyl, anteiso-C17) in the cytoplasm. anteisoheptadecanoyl-phosphatidylserine decarboxylase (EC 4.1.1.65), encoded by WP_001949460.1.
- fa12coa,Anteiso-C17:0 CoA Anteisoheptadecanoyl-CoA + Glycerol 3-phosphate → 1-anteisoheptadecanoyl-sn-glycerol 3-phosphate (14-methyl-hexadecanoyl, anteiso-C17) + Coenzyme A in the cytoplasm. anteisoheptadecanoyl-glycerol-3-phosphate O-acyltransferase (EC 2.3.1.15), encoded by WP_001877123.1 or (HMPREF1446_RS08965 and HMPREF1446_RS07115).
- N-Acyl-L-amino acid + Water ⇌ R total + proton + L-2-Amino acid in the cytoplasm. N-Acyl-L-amino-acid amidohydrolase, encoded by WP_001949770.1.
- ATP + Coenzyme A + Pimelate → AMP + Pimeloyl-CoA + Diphosphate in the cytoplasm. 6-carboxyhexanoate-CoA ligase (EC 6.2.1.14), no gene assigned.
- Choline + Nicotinamide adenine dinucleotide phosphate ⇌ betaine aldehyde + proton + Nicotinamide adenine dinucleotide phosphate - reduced in the cytoplasm. Choline dehydrogenase (NADP), encoded by WP_025448456.1 or HMPREF1446_RS06575 or HMPREF1446_RS06385.
- 1,2-Diacyl-sn-glycerol (didodecanoyl, n-C12:0) + ATP → ADP + proton + 1,2-didodecanoyl-sn-glycerol 3-phosphate in the cytoplasm. diacylglycerol kinase (n-C12:0) (EC 2.7.1.107), encoded by WP_001949169.1 or HMPREF1446_RS02810.
- CTP + proton + 1,2-didodecanoyl-sn-glycerol 3-phosphate → CDP-1,2-didodecanoylglycerol + Diphosphate in the cytoplasm. CDP-diacylglycerol synthetase (n-C12:0) (EC 2.7.7.41), encoded by WP_001949773.1 or HMPREF1446_RS07185.
- CDP-1,2-didodecanoylglycerol + Water → CMP + 2 proton + 1,2-didodecanoyl-sn-glycerol 3-phosphate in the cytoplasm. CDP-Diacylglycerol pyrophostatase (n-C12:0) (EC 3.6.1.26), encoded by HMPREF1446_RS06220.
- CDP-1,2-didodecanoylglycerol + Glycerol 3-phosphate → CMP + proton + Phosphatidylglycerophosphate (didodecanoyl, n-C12:0) in the cytoplasm. Phosphatidylglycerol synthase (n-C12:0) (EC 2.7.8.5), encoded by HMPREF1446_RS0101885 or WP_000866199.1.
- Water + Phosphatidylglycerophosphate (didodecanoyl, n-C12:0) → Phosphatidylglycerol (didodecanoyl, n-C12:0) + hydrogenphosphate in the cytoplasm. phosphatidylglycerol phosphate phosphatase (n-C14:0) (EC 3.1.3.27), encoded by HMPREF1446_RS05555 or WP_001949302.1.
- CDP-1,2-didodecanoylglycerol + L-serine → CMP + proton + phosphatidylserine (didodecanoyl, n-C12:0) in the cytoplasm. Phosphatidylserine syntase (n-C12:0) (EC 2.7.8.8), encoded by WP_001943164.1 or HMPREF1446_RS04360.
- proton + phosphatidylserine (didodecanoyl, n-C12:0) → Carbon dioxide + phosphatidylethanolamine (didodecanoyl, n-C12:0) in the cytoplasm. Phosphatidylserine decarboxylase (n-C12:0) (EC 4.1.1.65), encoded by WP_001949460.1.
- 1,2-Diacyl-sn-glycerol (ditetradecanoyl, n-C14:0) + ATP → ADP + proton + 1,2-ditetradecanoyl-sn-glycerol 3-phosphate in the cytoplasm. diacylglycerol kinase (n-C14:0) (EC 2.7.1.107), encoded by WP_001949169.1 or HMPREF1446_RS02810.
- 1,2-Diacyl-sn-glycerol (ditetradec-7-enoyl, n-C14:1) + ATP → ADP + proton + 1,2-ditetradec-7-enoyl-sn-glycerol 3-phosphate in the cytoplasm. diacylglycerol kinase (n-C14:1) (EC 2.7.1.107), encoded by WP_001949169.1 or HMPREF1446_RS02810.
- CTP + proton + 1,2-ditetradec-7-enoyl-sn-glycerol 3-phosphate → CDP-1,2-ditetradec-7-enoylglycerol + Diphosphate in the cytoplasm. CDP-diacylglycerol synthetase (n-C14:1) (EC 2.7.7.41), encoded by WP_001949773.1 or HMPREF1446_RS07185.
- CDP-1,2-ditetradec-7-enoylglycerol + Water → CMP + 2 proton + 1,2-ditetradec-7-enoyl-sn-glycerol 3-phosphate in the cytoplasm. CDP-Diacylglycerol pyrophostatase (n-C14:1) (EC 3.6.1.26), encoded by HMPREF1446_RS06220.
- CDP-1,2-ditetradec-7-enoylglycerol + Glycerol 3-phosphate → CMP + proton + Phosphatidylglycerophosphate (ditetradec-7-enoyl, n-C14:1) in the cytoplasm. Phosphatidylglycerol synthase (n-C14:1) (EC 2.7.8.5), encoded by WP_000866199.1 or HMPREF1446_RS0101885.
- Water + Phosphatidylglycerophosphate (ditetradec-7-enoyl, n-C14:1) → Phosphatidylglycerol (ditetradec-7-enoyl, n-C14:1) + hydrogenphosphate in the cytoplasm. phosphatidylglycerol phosphate phosphatase (n-C14:1) (EC 3.1.3.27), encoded by WP_001949302.1 or HMPREF1446_RS05555.
- CDP-1,2-ditetradec-7-enoylglycerol + L-serine → CMP + proton + phosphatidylserine (ditetradec-7-enoyl, n-C14:1) in the cytoplasm. Phosphatidylserine syntase (n-C14:1) (EC 2.7.8.8), encoded by HMPREF1446_RS04360 or WP_001943164.1.
- proton + phosphatidylserine (ditetradec-7-enoyl, n-C14:1) → Carbon dioxide + phosphatidylethanolamine (ditetradec-7-enoyl, n-C14:1) in the cytoplasm. Phosphatidylserine decarboxylase (n-C14:1) (EC 4.1.1.65), encoded by WP_001949460.1.
- 1,2-Diacyl-sn-glycerol (dihexadecanoyl, n-C16:0) + ATP → ADP + proton + 1,2-dihexadecanoyl-sn-glycerol 3-phosphate in the cytoplasm. diacylglycerol kinase (n-C16:0) (EC 2.7.1.107), encoded by HMPREF1446_RS02810 or WP_001949169.1.
- 1,2-Diacyl-sn-glycerol (dihexadec-9-enoyl, n-C16:1) + ATP → ADP + proton + 1,2-dihexadec-9-enoyl-sn-glycerol 3-phosphate in the cytoplasm. diacylglycerol kinase (n-C16:1) (EC 2.7.1.107), encoded by HMPREF1446_RS02810 or WP_001949169.1.
- CTP + proton + 1,2-dihexadec-9-enoyl-sn-glycerol 3-phosphate → CDP-1,2-dihexadec-9-enoylglycerol + Diphosphate in the cytoplasm. CDP-diacylglycerol synthetase (n-C16:1) (EC 2.7.7.41), encoded by HMPREF1446_RS07185 or WP_001949773.1.
- CDP-1,2-dihexadec-9-enoylglycerol + Water → CMP + 2 proton + 1,2-dihexadec-9-enoyl-sn-glycerol 3-phosphate in the cytoplasm. CDP-Diacylglycerol pyrophostatase (n-C16:1) (EC 3.6.1.26), encoded by HMPREF1446_RS06220.
- CDP-1,2-dihexadec-9-enoylglycerol + Glycerol 3-phosphate → CMP + proton + Phosphatidylglycerophosphate (dihexadec-9-enoyl, n-C16:1) in the cytoplasm. Phosphatidylglycerol synthase (n-C16:1) (EC 2.7.8.5), encoded by HMPREF1446_RS0101885 or WP_000866199.1.
- Water + Phosphatidylglycerophosphate (dihexadec-9-enoyl, n-C16:1) → Phosphatidylglycerol (dihexadec-9-enoyl, n-C16:1) + hydrogenphosphate in the cytoplasm. phosphatidylglycerol phosphate phosphatase (n-C16:1) (EC 3.1.3.27), encoded by WP_001949302.1 or HMPREF1446_RS05555.
- CDP-1,2-dihexadec-9-enoylglycerol + L-serine → CMP + proton + phosphatidylserine (dihexadec-9-enoyl, n-C16:1) in the cytoplasm. Phosphatidylserine syntase (n-C16:1) (EC 2.7.8.8), encoded by WP_001943164.1 or HMPREF1446_RS04360.
- proton + phosphatidylserine (dihexadec-9-enoyl, n-C16:1) → Carbon dioxide + phosphatidylethanolamine (dihexadec-9enoyl, n-C16:1) in the cytoplasm. Phosphatidylserine decarboxylase (n-C16:1) (EC 4.1.1.65), encoded by WP_001949460.1.
- 1,2-Diacyl-sn-glycerol (dioctadecanoyl, n-C18:0) + ATP → ADP + proton + 1,2-dioctadecanoyl-sn-glycerol 3-phosphate in the cytoplasm. diacylglycerol kinase (n-C18:0) (EC 2.7.1.107), encoded by WP_001949169.1 or HMPREF1446_RS02810.
- 1,2-Diacyl-sn-glycerol (dioctadec-11-enoyl, n-C18:1) + ATP → ADP + proton + 1,2-dioctadec-11-enoyl-sn-glycerol 3-phosphate in the cytoplasm. diacylglycerol kinase (n-C18:1) (EC 2.7.1.107), encoded by WP_001949169.1 or HMPREF1446_RS02810.
- CTP + proton + 1,2-dioctadec-11-enoyl-sn-glycerol 3-phosphate → CDP-1,2-dioctadec-11-enoylglycerol + Diphosphate in the cytoplasm. CDP-diacylglycerol synthetase (n-C18:1) (EC 2.7.7.41), encoded by WP_001949773.1 or HMPREF1446_RS07185.
- CDP-1,2-dioctadec-11-enoylglycerol + Water → CMP + 2 proton + 1,2-dioctadec-11-enoyl-sn-glycerol 3-phosphate in the cytoplasm. CDP-Diacylglycerol pyrophostatase (n-C18:1) (EC 3.6.1.26), encoded by HMPREF1446_RS06220.
- CDP-1,2-dioctadec-11-enoylglycerol + Glycerol 3-phosphate → CMP + proton + Phosphatidylglycerophosphate (dioctadec-11-enoyl, n-C18:1) in the cytoplasm. Phosphatidylglycerol synthase (n-C18:1) (EC 2.7.8.5), encoded by WP_000866199.1 or HMPREF1446_RS0101885.
- Water + Phosphatidylglycerophosphate (dioctadec-11-enoyl, n-C18:1) → Phosphatidylglycerol (dioctadec-11-enoyl, n-C18:1) + hydrogenphosphate in the cytoplasm. phosphatidylglycerol phosphate phosphatase (n-C18:1) (EC 3.1.3.27), encoded by HMPREF1446_RS05555 or WP_001949302.1.
- CDP-1,2-dioctadec-11-enoylglycerol + L-serine → CMP + proton + phosphatidylserine (dioctadec-11-enoyl, n-C18:1) in the cytoplasm. Phosphatidylserine syntase (n-C18:1) (EC 2.7.8.8), encoded by WP_001943164.1 or HMPREF1446_RS04360.
- proton + phosphatidylserine (dioctadec-11-enoyl, n-C18:1) → Carbon dioxide + phosphatidylethanolamine (dioctadec-11-enoyl, n-C18:1) in the cytoplasm. Phosphatidylserine decarboxylase (n-C18:1) (EC 4.1.1.65), encoded by WP_001949460.1.
- (2-Aminoethyl)phosphonate + CTP + proton → CMP-2-aminoethylphosphonate + Diphosphate in the cytoplasm. Ethanolamine-Phosphate Cytidylyltransferase (EC 2.7.7.14), encoded by HMPREF1446_RS10020.
- Dodecanoyl-ACP (n-C12:0ACP) + Glycerol 3-phosphate → 1-acyl-sn-glycerol 3-phosphate(2-) + acyl carrier protein in the cytoplasm. glycerol-3-phosphate acyltransferase (C12:0) (EC 2.3.1.15), encoded by WP_001877123.1 or (HMPREF1446_RS08965 and HMPREF1446_RS07115).
- 1-acyl-sn-glycerol 3-phosphate(2-) + Dodecanoyl-ACP (n-C12:0ACP) → acyl carrier protein + 1,2-didodecanoyl-sn-glycerol 3-phosphate in the cytoplasm. 1-tetradecanoyl-sn-glycerol 3-phosphate O-acyltransferase (n-C12:0) (EC 2.3.1.51), encoded by HMPREF1446_RS06480.
- Glycerol 3-phosphate + Myristoyl-ACP (n-C14:0ACP) → 1-tetradecanoyl-sn-glycerol 3-phosphate + acyl carrier protein in the cytoplasm. glycerol-3-phosphate acyltransferase (C14:0) (EC 2.3.1.15), encoded by WP_001877123.1 or (HMPREF1446_RS08965 and HMPREF1446_RS07115).
- 1-tetradecanoyl-sn-glycerol 3-phosphate + Myristoyl-ACP (n-C14:0ACP) → acyl carrier protein + 1,2-ditetradecanoyl-sn-glycerol 3-phosphate in the cytoplasm. 1-tetradecanoyl-sn-glycerol 3-phosphate O-acyltransferase (n-C14:0) (EC 2.3.1.51), encoded by HMPREF1446_RS06480.
- Glycerol 3-phosphate + cis-tetradec-7-enoyl-[acyl-carrier protein] (n-C14:1) → 1-tetradec-7-enoyl-sn-glycerol 3-phosphate + acyl carrier protein in the cytoplasm. glycerol-3-phosphate acyltransferase (C14:1) (EC 2.3.1.15), encoded by WP_001877123.1 or (HMPREF1446_RS08965 and HMPREF1446_RS07115).
- 1-tetradec-7-enoyl-sn-glycerol 3-phosphate + cis-tetradec-7-enoyl-[acyl-carrier protein] (n-C14:1) → acyl carrier protein + 1,2-ditetradec-7-enoyl-sn-glycerol 3-phosphate in the cytoplasm. 1-tetradec-7-enoyl-sn-glycerol 3-phosphate O-acyltransferase (n-C14:1) (EC 2.3.1.51), encoded by HMPREF1446_RS06480.
- Glycerol 3-phosphate + Palmitoyl-ACP (n-C16:0ACP) → 1-hexadecanoyl-sn-glycerol 3-phosphate + acyl carrier protein in the cytoplasm. glycerol-3-phosphate acyltransferase (C16:0) (EC 2.3.1.15), encoded by WP_001877123.1 or (HMPREF1446_RS07115 and HMPREF1446_RS08965).
- 1-hexadecanoyl-sn-glycerol 3-phosphate + Palmitoyl-ACP (n-C16:0ACP) → acyl carrier protein + 1,2-dihexadecanoyl-sn-glycerol 3-phosphate in the cytoplasm. 1-hexadecanoyl-sn-glycerol 3-phosphate O-acyltransferase (n-C16:0) (EC 2.3.1.51), encoded by HMPREF1446_RS06480.
- Glycerol 3-phosphate + cis-hexadec-9-enoyl-[acyl-carrier protein] (n-C16:1) → 1-hexadec-9-enoyl-sn-glycerol 3-phosphate + acyl carrier protein in the cytoplasm. glycerol-3-phosphate acyltransferase (C16:1) (EC 2.3.1.15), encoded by WP_001877123.1 or (HMPREF1446_RS08965 and HMPREF1446_RS07115).
- 1-hexadec-9-enoyl-sn-glycerol 3-phosphate + cis-hexadec-9-enoyl-[acyl-carrier protein] (n-C16:1) → acyl carrier protein + 1,2-dihexadec-9-enoyl-sn-glycerol 3-phosphate in the cytoplasm. 1-hexadec-7-enoyl-sn-glycerol 3-phosphate O-acyltransferase (n-C16:1) (EC 2.3.1.51), encoded by HMPREF1446_RS06480.
- Glycerol 3-phosphate + Octadecanoyl-ACP (n-C18:0ACP) → 1-octadecanoyl-sn-glycerol 3-phosphate + acyl carrier protein in the cytoplasm. glycerol-3-phosphate acyltransferase (C18:0) (EC 2.3.1.15), encoded by WP_001877123.1 or (HMPREF1446_RS07115 and HMPREF1446_RS08965).
- 1-octadecanoyl-sn-glycerol 3-phosphate + Octadecanoyl-ACP (n-C18:0ACP) → acyl carrier protein + 1,2-dioctadecanoyl-sn-glycerol 3-phosphate in the cytoplasm. 1-octadecanoyl-sn-glycerol 3-phosphate O-acyltransferase (n-C18:0) (EC 2.3.1.51), encoded by HMPREF1446_RS06480.
- Glycerol 3-phosphate + cis-octadec-11-enoyl-[acyl-carrier protein] (n-C18:1) → 1-octadec-11-enoyl-sn-glycerol 3-phosphate + acyl carrier protein in the cytoplasm. glycerol-3-phosphate acyltransferase (C18:1) (EC 2.3.1.15), encoded by WP_001877123.1 or (HMPREF1446_RS07115 and HMPREF1446_RS08965).
- 1-octadec-11-enoyl-sn-glycerol 3-phosphate + cis-octadec-11-enoyl-[acyl-carrier protein] (n-C18:1) → acyl carrier protein + 1,2-dioctadec-11-enoyl-sn-glycerol 3-phosphate in the cytoplasm. 1-octadec-7-enoyl-sn-glycerol 3-phosphate O-acyltransferase (n-C18:1) (EC 2.3.1.51), encoded by HMPREF1446_RS06480.
- Glycerol 3-phosphate + Nicotinamide adenine dinucleotide ⇌ Dihydroxyacetone phosphate + proton + Nicotinamide adenine dinucleotide - reduced in the cytoplasm. Glycerol-3-Phosphate Dehydrogenase (NAD) (EC 1.1.1.94), encoded by HMPREF1446_RS08755 or HMPREF1446_RS08755.
- Glycerol 3-phosphate + Nicotinamide adenine dinucleotide phosphate → Dihydroxyacetone phosphate + proton + Nicotinamide adenine dinucleotide phosphate - reduced in the cytoplasm. glycerol-3-phosphate dehydrogenase (NADP) (EC 1.1.1.94), encoded by HMPREF1446_RS08755 or HMPREF1446_RS08755.
- cholesterol + Phosphatidylcholine → lysophosphatidylcholine + cholesterol ester in the cytoplasm. Phosphatidylcholine:Sterol O-Acyltransferase (EC 2.3.1.43), encoded by HMPREF1446_RS08210.
- 2-Acyl-Sn-Glycero-3-Phosphocholine ⇌ lysophosphatidylcholine in the cytoplasm. Lysolecithin 2,3-acylmutase, encoded by WP_001950217.1 or HMPREF1446_RS07650 or HMPREF1446_RS09700.
- 1,2-Dianteisoheptadecanoyl-sn-glycerol + ATP → ADP + proton + 1,2-dianteisoheptadecanoyl-sn-glycerol 3-phosphate (14-methyl-hexadecanoyl, anteiso-C17) in the cytoplasm. anteisoheptadecanoyl-Diacylglycerol kinase (EC 2.7.1.107), encoded by WP_001949169.1 or HMPREF1446_RS02810.
- 1,2-Dianteisopentadecanoyl-sn-glycerol + ATP → ADP + proton + 1,2-dianteisopentadecanoyl-sn-glycerol 3-phosphate (12-methyl-tetradecanoyl, anteiso-C15) in the cytoplasm. anteisopentadecanoyl-Diacylglycerol kinase (EC 2.7.1.107), encoded by WP_001949169.1 or HMPREF1446_RS02810.
- 1,2-Diisoheptadecanoyl-sn-glycerol + ATP → ADP + proton + 1,2-diisoheptadecanoyl-sn-glycerol 3-phosphate (15-methyl-hexadecanoyl, iso-C17) in the cytoplasm. isoheptadecanoyl-Diacylglycerol kinase (EC 2.7.1.107), encoded by HMPREF1446_RS02810 or WP_001949169.1.
- 1,2-Diisohexadecanoyl-sn-glycerol + ATP → ADP + proton + 1,2-diisohexadecanoyl-sn-glycerol 3-phosphate (14-methyl-pentadecanoyl, iso-C16) in the cytoplasm. isohexadecanoyl-Diacylglycerol kinase (EC 2.7.1.107), encoded by WP_001949169.1 or HMPREF1446_RS02810.
- 1,2-Diisopentadecanoyl-sn-glycerol + ATP → ADP + proton + 1,2-diisopentadecanoyl-sn-glycerol 3-phosphate (13-methyl-tetradecanoyl, iso-C15) in the cytoplasm. isopentadecanoyl-Diacylglycerol kinase (EC 2.7.1.107), encoded by WP_001949169.1 or HMPREF1446_RS02810.
- 1,2-Diisotetradecanoyl-sn-glycerol + ATP → ADP + proton + 1,2-diisotetradecanoyl-sn-glycerol 3-phosphate (12-methyl-tridecanoyl, iso-C14) in the cytoplasm. isotetradecanoyl-Diacylglycerol kinase (EC 2.7.1.107), encoded by WP_001949169.1 or HMPREF1446_RS02810.
- N-methylethanolaminium phosphate(1-) + CTP + proton ⇌ CDP-N-methylethanolamine + Diphosphate in the cytoplasm. CTP:N-methylethanolamine-phosphate cytidylyltransferase, encoded by HMPREF1446_RS04105.
- CTP + O-phosphonatoethanaminium(1-) + proton → CDP-ethanolamine(1-) + Diphosphate in the cytoplasm. Phosphoethanolamine Cytidyltransferase (EC 2.7.7.14), encoded by HMPREF1446_RS10020.
- 1-alkyl 2-acylglycerol + CDP-ethanolamine(1-) + proton → 1-alkyl 2-acylglycerol 3-phosphoethanolamine + CMP + Water in the cytoplasm. Alkyl Acylglycerol Phosphoethanolamine Transferase, encoded by HMPREF1446_RS05400 or WP_001948562.1.